Alanine and aspartate metabolism in Escherichia coli 96 0428
Subsystem of AGORA2 Escherichia coli 96 0428, a genome-scale metabolic model of Escherichia coli 96 0428, version 2.01. It holds 14 reactions and 19 genes.

1. Alanine Racemase (ALAR), EC 5.1.1.1
   L-alanine <=> D-alanine  (cytosol)
   Genes: 1005410.3.1726.peg or 1005410.3.4989.peg

2. D-alanine--D-alanine ligase (EC 6.3.2.4) (ALAALA)
   2 D-alanine + ATP => ADP + D-Alanyl-D-alanine + H+ + phosphate  (cytosol)

3. D-Amino acid dehydrogenase (DAAD), EC 1.4.99.1
   D-alanine + FAD + H2O => FADH2 + Ammonium + Pyruvate  (cytosol)
   Genes: BE38_RS16125 or WP_001266908.1

4. N-Acetyl-L-Aspartate Amidohydrolase (NACASPAH), EC 3.5.1.15
   N-acetyl-L-aspartate(2-) + H2O => Acetate + L-aspartate  (cytosol)
   Genes: BE38_RS13070

5. Argininosuccinate Synthase (ARGSS), EC 6.3.4.5
   L-aspartate + ATP + L-citrulline => AMP + N(omega)-(L-Arginino)succinate + H+ + Diphosphate  (cytosol)
   Genes: 1005410.3.3994_23.peg

6. Argininosuccinate Lyase (ARGSL), EC 4.3.2.1
   N(omega)-(L-Arginino)succinate <=> L-arginine + Fumarate  (cytosol)
   Genes: 1005410.3.1638_25.peg or 1005410.3.4892_26.peg

7. Asparagine Synthase (Glutamine-Hydrolysing) (ASNS1), EC 6.3.5.4
   L-aspartate + ATP + L-glutamine + H2O => AMP + L-asparagine + L-glutamate + H+ + Diphosphate  (cytosol)
   Genes: 1005410.3.4425_11.peg

8. L Aspartate ammonia ligase ADP forming (ASPNH4L)
   L-aspartate + ATP + Ammonium <=> ADP + L-asparagine + H+ + phosphate  (cytosol)
   Genes: BE38_RS06585

9. L-Asparagine:hydroxylamine gamma-aspartyltransferase (HAGAT)
   L-asparagine + H+ + Hydroxylamine <=> L-Aspartylhydroxamate + Ammonium  (cytosol)
   Genes: WP_000785835.1

10. L-Asparagine Amidohydrolase / Cyanoamino Acid Metabolism / Nitrogen Metabolism Ec:3.5.1.1 Ec:3.5.1.38 (r0127)
   L-asparagine + H2O => L-aspartate + Ammonium  (cytosol)
   Genes: 1005410.3.2373_16.peg or 1005410.3.3772_15.peg

11. asparagine synthetase (ASNS2), EC 6.3.1.1
   L-aspartate + ATP + Ammonium => AMP + L-asparagine + H+ + Diphosphate  (cytosol)
   Genes: 1005410.3.4672.peg

12. L-aspartase (ASPT), EC 4.3.1.1
   L-aspartate => Fumarate + Ammonium  (cytosol)
   Genes: WP_000069437.1 or BE38_RS00635

13. Aspartate Transaminase (ASPTA), EC 2.6.1.1
   2-Oxoglutarate + L-aspartate <=> L-glutamate + Oxaloacetate  (cytosol)
   Genes: 1005410.3.1237.peg

14. threo-3-hydroxy-L-aspartate ammonia-lyase (THAAL)
   threo-3-Hydroxy-L-aspartate <=> Ammonium + Oxaloacetate  (cytosol)
   Genes: WP_000695038.1 or BE38_RS19650

Genes: 1005410.3.1726.peg, 1005410.3.4989.peg, 1005410.3.1638_25.peg, 1005410.3.4892_26.peg, 1005410.3.3994_23.peg, 1005410.3.4425_11.peg, 1005410.3.4672.peg, BE38_RS06585, WP_000069437.1, BE38_RS00635, 1005410.3.1237.peg, BE38_RS16125, WP_001266908.1, WP_000785835.1, BE38_RS13070, WP_000695038.1, BE38_RS19650, 1005410.3.2373_16.peg, 1005410.3.3772_15.peg